UDP-N-acetyl-D-glucosamine biosynthesis I in an organism or community that the file does not name
Subsystem of GCA_000010425.1 (dienerlab/2026_strain_course), a genome-scale metabolic model of an organism or community that the file does not name. It holds 9 reactions and 4 genes.

reaction | equation | compartment | EC | gene rule | PMID
D-glucose-6-phosphate aldose-ketose-isomerase | D-glucose-6-phosphate <-> D-fructose-6-phosphate | cytosol | 5.3.1.9 | AP009256_1_241 | -
L-glutamine:D-fructose-6-phosphate isomerase (deaminating) | L-Glutamine + D-fructose-6-phosphate <-> L-Glutamate + D-Glucosamine phosphate | cytosol | 2.6.1.16 | AP009256_1_489 | -
L-glutamine:D-fructose-6-phosphate isomerase (deaminating) | L-Glutamine + 6-O-phosphonato-beta-D-fructofuranose <-> L-Glutamate + D-Glucosamine phosphate | cytosol | 2.6.1.16 | AP009256_1_489 | -
D-Glucosamine 1-phosphate 1,6-phosphomutase | D-Glucosamine1-phosphate <-> D-Glucosamine phosphate | cytosol | 5.4.2.10 | AP009256_1_1346 | -
beta-D-Glucose 6-phosphate ketol-isomerase | beta-D-Glucose 6-phosphate <-> D-fructose-6-phosphate | cytosol | 5.3.1.9 | AP009256_1_241 | -
alpha-D-Glucose 6-phosphate ketol-isomerase | D-glucose-6-phosphate <-> beta-D-Glucose 6-phosphate | cytosol | 5.3.1.9 | AP009256_1_241 | -
Acetyl-CoA:D-glucosamine-1-phosphate N-acetyltransferase | Acetyl-CoA + D-Glucosamine1-phosphate -> H+ + CoA + N-Acetyl-D-glucosamine1-phosphate | cytosol | 2.3.1.157 | AP009256_1_904 | -
UTP:N-acetyl-alpha-D-glucosamine-1-phosphate uridylyltransferase | UTP + N-Acetyl-D-glucosamine1-phosphate <-> PPi + UDP-N-acetylglucosamine | cytosol | 2.7.7.23 | AP009256_1_904 | -
alpha-D-Glucose 6-phosphate ketol-isomerase | 6-O-phosphonato-alpha-D-glucopyranose <-> 6-O-phosphonato-beta-D-fructofuranose | cytosol | 5.3.1.9 | AP009256_1_241 | -